Alanine and aspartate metabolism in Moraxella catarrhalis BC8
Subsystem of AGORA2 Moraxella catarrhalis BC8, a genome-scale metabolic model of Moraxella catarrhalis BC8, version 2.01. It holds 10 reactions and 9 genes.
Reactions are grouped by the subsystem they have in other AGORA2 strains.

1. Alanine Racemase, EC 5.1.1.1
   L-alanine <=> D-alanine  (cytoplasm)
   Genes: 857574.3.1035.peg

2. D-alanine--D-alanine ligase (EC 6.3.2.4)
   2 D-alanine + ATP => ADP + D-Alanyl-D-alanine + H+ + phosphate  (cytoplasm)

3. D-Amino acid dehydrogenase, EC 1.4.99.1
   D-alanine + FAD + H2O => FADH2 + Ammonium + Pyruvate  (cytoplasm)
   Genes: E9U_RS01935 or WP_003664143.1

4. Argininosuccinate Lyase, EC 4.3.2.1
   N(omega)-(L-Arginino)succinate <=> L-arginine + Fumarate  (cytoplasm)
   Genes: 857574.3.1419_25.peg or 857574.3.438_26.peg

5. Argininosuccinate Synthase, EC 6.3.4.5
   L-aspartate + ATP + L-citrulline => AMP + N(omega)-(L-Arginino)succinate + H+ + Diphosphate  (cytoplasm)
   Genes: 857574.3.1660_23.peg

6. L Aspartate ammonia ligase ADP forming
   L-aspartate + ATP + Ammonium <=> ADP + L-asparagine + H+ + phosphate  (cytoplasm)
   Genes: DQN50_RS00795

7. L-Asparagine:hydroxylamine gamma-aspartyltransferase
   L-asparagine + H+ + Hydroxylamine <=> L-Aspartylhydroxamate + Ammonium  (cytoplasm)
   Genes: WP_003666539.1

8. L-Asparagine Amidohydrolase / Cyanoamino Acid Metabolism / Nitrogen Metabolism Ec:3.5.1.1 Ec:3.5.1.38
   L-asparagine + H2O => L-aspartate + Ammonium  (cytoplasm)
   Genes: 857574.3.79_15.peg

9. L-aspartase, EC 4.3.1.1
   L-aspartate => Fumarate + Ammonium  (cytoplasm)

10. Aspartate Transaminase, EC 2.6.1.1
   2-Oxoglutarate + L-aspartate <=> L-glutamate + Oxaloacetate  (cytoplasm)